One subsystem of 267747.3 (emmamglass/PATHGENN), a genome-scale metabolic model of Cutibacterium acnes KPA171202: 8 reactions and 6 genes.
The model file names no subsystems; reactions are grouped by the subsystem or pathway that their identifiers have in BiGG, VMH, KEGG or MetaCyc, so a group may be only a fragment of its pathway.
Identifiers like net:Neut_0907 are KEGG genes, often of other species, which seem to stand in for this genome's matching genes.

reaction | equation | compartment | EC | gene rule | PMID
Udp-N-Acetylmuramoyl-L-Alanyl-D-Glutamyl-L-Lysine:Alanyl-D-Alanine Ligase (Adp-Forming) | UDP-N-acetylmuramoyl-L-alanyl-D-glutamyl-L-lysine + ATP + Ala-Ala ⇌ UDP-N-acetylmuramoyl-L-alanyl-D-glutamyl-L-lysyl-D-alanyl-D-alanine + ADP + Phosphate + H+ | cytosol | 6.3.2.10 | net:Neut_0907 or pac:PPA0754 | -
Undecaprenyl-diphosphate phosphohydrolase | Bactoprenyl diphosphate + H2O → Phosphate + 2 H+ + Undecaprenylphosphate | cytosol | 3.6.1.27 | pac:PPA2224 | -
Udpmurac(Oyl-L-Ala-D-Gamma-Glu-L-Lys-D-Ala-D-Ala):Undecaprenyl-Phosphate Phospho-N-Acetylmuramoyl-Pentapeptide-Transferase | UDPMurAc(oyl-L-Ala-D-gamma-Glu-L-Lys-D-Ala-D-Ala) + Undecaprenylphosphate ⇌ MurAc(oyl-L-Ala-D-gamma-Glu-L-Lys-D-Ala-D-Ala)-diphospho- undecaprenol + UMP | cytosol | 2.7.8.13 | pac:PPA0755 | -
Udp-N-Acetylmuramoyl-L-Alanyl-Gamma-D-Glutamyl-Meso-2,6-Diaminopimeloyl-D-Alanyl-D-Alanine:Undecaprenyl-Phosphate Phospho-N-Acetylmuramoyl-Pentapeptide-Transferase | Undecaprenylphosphate + UDP-N-acetylmuramoyl-L-alanyl-D-glutamyl-6-carboxy-L-lysyl-D-alanyl- D-alanine ⇌ UMP + Undecaprenyl-diphospho-N-acetylmuramoyl-L-alanyl-D-glutamyl-meso-2-6-diaminopimeloyl-D-alanyl-D-alanine | cytosol | 2.7.8.13 | pac:PPA0755 | -
Udp-N-Acetyl-D-Glucosamine:Undecaprenyl-Diphospho-N-Acetylmuramoyl-L-Alanyl-Gamma-D-Glutamyl-Meso-2,6-Diaminopimeloyl-D-Alanyl-D-Alanine 4-Beta-N-Acetylglucosaminlytransferase | Undecaprenyl-diphospho-N-acetylmuramoyl-L-alanyl-D-glutamyl-meso-2-6-diaminopimeloyl-D-alanyl-D-alanine + UDP-N-acetylglucosamine ⇌ Undecaprenyl-diphospho-N-acetylmuramoyl--N-acetylglucosamine-L-ala-D-glu-meso-2-6-diaminopimeloyl-D-ala-D-ala + UDP | cytosol | 2.4.1.227 | pac:PPA0758 or lxy:O159_16300 | -
Udp-N-Acetyl-D-Glucosamine:N-Acetyl-Alpha-D-Muramyl(Oyl-L-Ala-Gamma-D-Glu-L-Lys-D-Ala-D-Ala)-Diphosphoundecaprenol 4-Beta-N-Acetylglucosaminlytransferase | MurAc(oyl-L-Ala-D-gamma-Glu-L-Lys-D-Ala-D-Ala)-diphospho- undecaprenol + UDP-N-acetylglucosamine ⇌ Undecaprenyl-diphospho-N-acetylmuramoyl-(N-acetylglucosamine)-L-alanyl-gamma-D-glutamyl-L-lysyl-D-alanyl-D-alanine + UDP | cytosol | 2.4.1.227 | pac:PPA0758 or lxy:O159_16300 | -
UDP-N-acetylmuramoyl-L-alanyl-D-glutamate:L-lysine ligase | ATP + L-Lysine + UDP-N-acetylmuramoyl-L-alanyl-D-glutamate → UDP-N-acetylmuramoyl-L-alanyl-gamma-D-glutamyl-L-lysine + ADP + Phosphate + H+ | cytosol | 6.3.2.7 | - | -
UDP-N-acetylmuramoyl-L-alanyl-D-glutamyl-L-lysine:alanyl-D-alanine | UDP-N-acetylmuramoyl-L-alanyl-gamma-D-glutamyl-L-lysine + ATP + Ala-Ala → UDPMurAc(oyl-L-Ala-D-gamma-Glu-L-Lys-D-Ala-D-Ala) + ADP + Phosphate + H+ | cytosol | 6.3.2.10 | - | -

Genes: pac:PPA0758, lxy:O159_16300, net:Neut_0907, pac:PPA0754, pac:PPA2224, pac:PPA0755

Subsystem: Peptidoglycan biosynthesis